A KEGG organism pathway
Organism: Methylomonas sp. UP202 (Prokaryotes > Bacteria > other Gammaproteobacteria > Methylomonas)
Derived from the reference map by orthology, which does not show that the pathway is active here.
Only part of this genome's gene assignments is listed here.

## Reaction sequence 1
Step 1: D-Fructose 6-phosphate => D-Glucosamine 6-phosphate. L-Glutamine + D-Fructose 6-phosphate <=> L-Glutamate + D-Glucosamine 6-phosphate (R00768, EC 2.6.1.16). Catalysed by glutamine---fructose-6-phosphate transaminase (isomerizing): glmS (QC632_23975).
Step 2: D-Glucosamine 6-phosphate <=> alpha-D-Glucosamine 1-phosphate. alpha-D-Glucosamine 1-phosphate <=> D-Glucosamine 6-phosphate (R02060, EC 5.4.2.10). Catalysed by phosphoglucosamine mutase: glmM (QC632_09855).
Step 3: alpha-D-Glucosamine 1-phosphate => N-Acetyl-alpha-D-glucosamine 1-phosphate. Acetyl-CoA + alpha-D-Glucosamine 1-phosphate <=> CoA + N-Acetyl-alpha-D-glucosamine 1-phosphate (R05332, EC 2.3.1.157). Catalysed by bifunctional UDP-N-acetylglucosamine pyrophosphorylase / glucosamine-1-phosphate N-acetyltransferase: glmU (QC632_23980).
Step 4: N-Acetyl-alpha-D-glucosamine 1-phosphate => UDP-N-acetyl-alpha-D-glucosamine. UTP + N-Acetyl-alpha-D-glucosamine 1-phosphate <=> Diphosphate + UDP-N-acetyl-alpha-D-glucosamine (R00416, EC 2.7.7.23). Catalysed by bifunctional UDP-N-acetylglucosamine pyrophosphorylase / glucosamine-1-phosphate N-acetyltransferase: glmU.
Step 5: UDP-N-acetyl-alpha-D-glucosamine => UDP-N-acetyl-3-(1-carboxyvinyl)-D-glucosamine. Phosphoenolpyruvate + UDP-N-acetyl-alpha-D-glucosamine <=> UDP-N-acetyl-3-(1-carboxyvinyl)-D-glucosamine + Orthophosphate (R00660, EC 2.5.1.7). Catalysed by UDP-N-acetylglucosamine 1-carboxyvinyltransferase: murA (QC632_01700).
Step 6: UDP-N-acetyl-3-(1-carboxyvinyl)-D-glucosamine => UDP-N-acetylmuramate. UDP-N-acetylmuramate + NAD+ <=> UDP-N-acetyl-3-(1-carboxyvinyl)-D-glucosamine + NADH + H+ (R03191, EC 1.3.1.98). Catalysed by UDP-N-acetylmuramate dehydrogenase: murB (QC632_23020). Alternatively: UDP-N-acetylmuramate + NADP+ <=> UDP-N-acetyl-3-(1-carboxyvinyl)-D-glucosamine + NADPH + H+ (R03192, EC 1.3.1.98). Catalysed by UDP-N-acetylmuramate dehydrogenase: murB.

## Reaction sequence 2
Step 1: 1,6-Anhydro-N-acetyl-beta-muramate => N-Acetylmuramic acid 6-phosphate. ATP + 1,6-Anhydro-N-acetyl-beta-muramate + H2O <=> ADP + N-Acetylmuramic acid 6-phosphate (R12755, EC 2.7.1.170). Catalysed by anhydro-N-acetylmuramic acid kinase: QC632_20425.
Step 2: N-Acetylmuramic acid 6-phosphate => N-Acetylmuramate. N-Acetylmuramic acid 6-phosphate + H2O <=> N-Acetylmuramate + Orthophosphate (R11785, EC 3.1.3.105). Catalysed by N-acetyl-D-muramate 6-phosphate phosphatase: QC632_15515.
Step 3: N-Acetylmuramate => N-Acetylmuramic acid alpha-1-phosphate. N-Acetylmuramate + ATP <=> N-Acetylmuramic acid alpha-1-phosphate + ADP (R11024, EC 2.7.1.221). Catalysed by N-acetylmuramate 1-kinase: QC632_17940.
Step 4: N-Acetylmuramic acid alpha-1-phosphate => UDP-N-acetylmuramate. N-Acetylmuramic acid alpha-1-phosphate + UTP <=> UDP-N-acetylmuramate + Diphosphate (R11025, EC 2.7.7.99). Catalysed by N-acetyl-alpha-D-muramate 1-phosphate uridylyltransferase: QC632_17945.

## Reaction sequence 3
Step 1: alpha-D-Glucose => alpha-D-Glucose 6-phosphate. ATP + alpha-D-Glucose <=> ADP + alpha-D-Glucose 6-phosphate (R01786, EC 2.7.1.2). Catalysed by glucokinase: glk (QC632_21405).
Step 2: alpha-D-Glucose 6-phosphate <=> D-Glucose 1-phosphate. D-Glucose 1-phosphate <=> alpha-D-Glucose 6-phosphate (R00959, EC 5.4.2.2). Catalysed by phosphoglucomutase: QC632_00740; phosphomannomutase / phosphoglucomutase: QC632_05840.
Step 3: D-Glucose 1-phosphate <=> UDP-glucose. UTP + D-Glucose 1-phosphate <=> Diphosphate + UDP-glucose (R00289, EC 2.7.7.9). Catalysed by UTP--glucose-1-phosphate uridylyltransferase: galU (QC632_09145).

## Reaction sequence 4
Step 1: D-Fructose 6-phosphate <=> D-Mannose 6-phosphate. D-Mannose 6-phosphate <=> D-Fructose 6-phosphate (R00772, EC 5.3.1.8). Catalysed by mannose-1-phosphate guanylyltransferase / mannose-6-phosphate isomerase: QC632_09175.
Step 2: D-Mannose 6-phosphate <=> D-Mannose 1-phosphate (R01818, EC 5.4.2.8). Catalysed by phosphomannomutase: QC632_22310; phosphomannomutase / phosphoglucomutase: QC632_05840.
Step 3: D-Mannose 1-phosphate <=> GDP-mannose. GTP + D-Mannose 1-phosphate <=> Diphosphate + GDP-mannose (R00885, EC 2.7.7.13). Catalysed by mannose-1-phosphate guanylyltransferase / mannose-6-phosphate isomerase: QC632_09175.

## Reaction sequence 5
Step 1: UDP-glucose => UDP-glucuronate. UDP-glucose + H2O + 2 NAD+ <=> UDP-glucuronate + 2 NADH + 2 H+ (R00286, EC 1.1.1.22). Catalysed by UDPglucose 6-dehydrogenase: QC632_23130.
Step 2: UDP-glucuronate <=> UDP-D-galacturonate (R01385, EC 5.1.3.6). Catalysed by UDP-glucuronate 4-epimerase: QC632_12335.

## Reaction sequence 6
Step 1: UDP-glucose <=> UDP-alpha-D-galactose (R00291, EC 5.1.3.2). Catalysed by UDP-glucose 4-epimerase: galE (QC632_11250), QC632_19935.
Step 2: UDP-alpha-D-galactose <=> UDP-alpha-D-galactofuranose (R00505, EC 5.4.99.9). Catalysed by UDP-galactopyranose mutase: QC632_11980.

## Further reactions
  UDP-N-acetyl-alpha-D-glucosamine <=> UDP-N-acetyl-D-mannosamine (R00420, EC 5.1.3.14). Catalysed by UDP-N-acetylglucosamine 2-epimerase (non-hydrolysing): wecB (QC632_21275).
  N-Acetyl-D-glucosamine => N-Acetyl-alpha-D-glucosamine 1-phosphate. N-Acetyl-D-glucosamine + ATP <=> N-Acetyl-alpha-D-glucosamine 1-phosphate + ADP (R08968, EC 2.7.1.162, 2.7.1.-). Catalysed by N-acetylmuramate 1-kinase: QC632_17940.
  Chitobiose => N-Acetyl-D-glucosamine. Chitobiose + H2O <=> 2 N-Acetyl-D-glucosamine (R00022, EC 3.2.1.52). Catalysed by beta-N-acetylhexosaminidase: nagZ (QC632_13995).
  alpha-D-Glucose 6-phosphate <=> beta-D-Fructose 6-phosphate (R02740, EC 5.3.1.9). Catalysed by glucose-6-phosphate isomerase: pgi (QC632_01555).
  alpha-D-Glucose 6-phosphate <=> D-Fructose 6-phosphate (R13199, EC 5.3.1.9). Catalysed by glucose-6-phosphate isomerase: pgi.
  D-Glucose 1-phosphate <=> ADP-glucose. ATP + D-Glucose 1-phosphate <=> Diphosphate + ADP-glucose (R00948, EC 2.7.7.27). Catalysed by glucose-1-phosphate adenylyltransferase: glgC (QC632_20205).
  D-Glucose 1-phosphate <=> CDP-glucose. CTP + D-Glucose 1-phosphate <=> Diphosphate + CDP-glucose (R00956, EC 2.7.7.33). Catalysed by glucose-1-phosphate cytidylyltransferase: rfbF (QC632_03950).
  D-Glucose 1-phosphate => dTDP-glucose. dTTP + D-Glucose 1-phosphate <=> Diphosphate + dTDP-glucose (R02328, EC 2.7.7.24). Catalysed by glucose-1-phosphate thymidylyltransferase: rfbA (QC632_08520).
  UDP-L-arabinose <=> UDP-L-arabinofuranose (R09009, EC 5.4.99.9). Catalysed by UDP-galactopyranose mutase: QC632_11980.
  D-Fructose => D-Fructose 6-phosphate. ATP + D-Fructose <=> ADP + D-Fructose 6-phosphate (R00760, EC 2.7.1.4). Catalysed by fructokinase: QC632_05475.

The pathway described above: Amino sugar and nucleotide sugar metabolism - Methylomonas sp. UP202
KEGG pathway meup00520
Class: Metabolism > Glycan biosynthesis and metabolism

## Modules complete in this genome
  UDP-Glc biosynthesis, Glc => UDP-Glc (M00549)
  UDP-GlcNAc biosynthesis, prokaryotes, Fru-6P => UDP-GlcNAc (M00909)
  UDP-MurNAc biosynthesis, Fru-6P => UDP-MurNAc (M00995)
  UDP-GlcA/GalA biosynthesis, UDP-Glc => UDP-GlcA => UDP-GalA (M00999)
  UDP-MurNAc biosynthesis, anhMurNAc => UDP-MurNAc (M00996)
  UDP-Galf biosynthesis, UDP-Glc => UDP-Galf (M01004)
  GDP-Man biosynthesis, Fru-6P => GDP-Man (M01000)
